One subsystem of Alcanivorax-pacificus (paromita98/RECONSTRUCTION-OF-GENOME-SCALE-METABOLIC-MODEL), a genome-scale metabolic model of Isoalcanivorax pacificus: 3 reactions and 1 gene.

- H2O + UDP-N-acetylglucosamine → UDP + N-Acetyl-D-mannosamine in the cytosol. UDP-N-acetyl-D-glucosamine 2-epimerase (EC 5.1.3.14), encoded by NZ_CP004387_1_2355329_2354223. KEGG R00414; MetaNetX MNXR105025.
- UDP-N-acetylglucosamine ⇌ UDP-N-acetyl-D-mannosamine in the cytosol. UDP-N-acetyl-D-glucosamine 2-epimerase (EC 5.1.3.14), encoded by NZ_CP004387_1_2355329_2354223. MetaNetX MNXR105024.
- H2O + UDP-N-acetyl-D-mannosamine → UDP + N-Acetyl-D-mannosamine in the cytosol. N-acetyl-D-mannosamine N-acetylmannosaminohydrolase (EC 5.1.3.14), encoded by NZ_CP004387_1_2355329_2354223. MetaNetX MNXR107680.

Subsystem: UDP-N-acetyl-alpha-D-mannosaminouronate biosynthesis